One subsystem of Path2Models BMID000000141589, a genome-scale metabolic model of Bartonella clarridgeiae (strain CIP 104772 / 73): 16 reactions and 3 genes.
The model assigns no subsystems; reactions are grouped by the KEGG pathway of their KEGG reaction, so a group may be only a fragment of its pathway. Arrows are two-way because the pipeline did not curate directions.

1. 2-Acetolactate methylmutase, EC 1.1.1.86, 5.4.99.3
   3-hydroxy-3-methyl-2-oxobutanoate ⇌ 2-acetyllactate  (intracellular)
   Genes: BARCL_0581
   KEGG R03052, R05071

2. pyruvate:pyruvate acetaldehydetransferase (decarboxylating), EC 2.2.1.6, 4.1.3.18
   H(+) + 2 pyruvate ⇌ CO(2) + 2-acetyllactate  (intracellular)
   KEGG R00006, R00226

3. pyruvate:2-oxobutanoate acetaldehydetransferase (decarboxylating), EC 2.2.1.6, 4.1.3.18
   H(+) + 2-oxobutanoate + pyruvate ⇌ (S)-2-hydroxy-2-ethyl-3-oxobutanoate + CO(2)  (intracellular)
   KEGG R08648

4. (S)-2-Aceto-2-hydroxybutanoate:NADP+ oxidoreductase (isomerizing), EC 1.1.1.86, 5.4.99.3
   (S)-2-hydroxy-2-ethyl-3-oxobutanoate ⇌ (R)-3-hydroxy-3-methyl-2-oxopentanoate  (intracellular)
   Genes: BARCL_0581
   KEGG R05069

5. (R)-2,3-Dihydroxy-3-methylpentanoate:NADP+ oxidoreductase (isomerizing), EC 1.1.1.86
   H(+) + (R)-3-hydroxy-3-methyl-2-oxopentanoate + NADPH ⇌ (2R,3R)-2,3-dihydroxy-3-methylpentanoate + NADP(+)  (intracellular)
   Genes: BARCL_0581
   KEGG R05068

6. (R)-2,3-Dihydroxy-3-methylpentanoate hydro-lyase, EC 4.2.1.9
   H2O + (S)-3-methyl-2-oxovalerate ⇌ (2R,3R)-2,3-dihydroxy-3-methylpentanoate  (intracellular)
   KEGG R05070

7. (R)-2,3-Dihydroxy-3-methylbutanoate:NADP+ oxidoreductase (isomerizing), EC 1.1.1.86
   H(+) + 3-hydroxy-3-methyl-2-oxobutanoate + NADPH ⇌ NADP(+) + 2,3-dihydroxy-3-methylbutanoate  (intracellular)
   Genes: BARCL_0581
   KEGG R04440

8. 2,3-Dihydroxy-3-methylbutanoate hydro-lyase, EC 4.2.1.9
   2,3-dihydroxy-3-methylbutanoate ⇌ H2O + 3-methyl-2-oxobutanoate  (intracellular)
   KEGG R01209, R04441

9. L-Valine:2-oxoglutarate aminotransferase, EC 2.6.1.42, 2.6.1.6
   3-methyl-2-oxobutanoate + L-glutamate ⇌ L-valine zwitterion + 2-oxoglutarate  (intracellular)
   Genes: BARCL_0668 or MetaCyc_GC2L_688_MONOMER
   KEGG R01214

10. L-Isoleucine:2-oxoglutarate aminotransferase, EC 2.6.1.42, 2.6.1.67
   2-oxoglutarate + L-isoleucine zwitterion ⇌ (S)-3-methyl-2-oxovalerate + L-glutamate  (intracellular)
   Genes: BARCL_0668 or MetaCyc_GC2L_688_MONOMER
   KEGG R02199

11. L-Isoleucine:NAD+ oxidoreductase(deaminating), EC 1.4.1.9
   H2O + L-isoleucine zwitterion + NAD(+) ⇌ H(+) + NADH(2-) + NH4(+) + (S)-3-methyl-2-oxovalerate  (intracellular)
   Genes: BARCL_0668
   KEGG R02196

12. L-leucine:NAD+ oxidoreductase (deaminating), EC 1.4.1.9
   H(+) + NADH(2-) + NH4(+) + 4-methyl-2-oxopentanoate ⇌ L-leucine zwitterion + H2O + NAD(+)  (intracellular)
   Genes: BARCL_0668
   KEGG R01088

13. L-Leucine:2-oxoglutarate aminotransferase, EC 2.6.1.42, 2.6.1.6, 2.6.1.67
   4-methyl-2-oxopentanoate + L-glutamate ⇌ L-leucine zwitterion + 2-oxoglutarate  (intracellular)
   Genes: BARCL_0668 or MetaCyc_GC2L_688_MONOMER
   KEGG R01090

14. L-Valine:NAD+ oxidoreductase(deaminating), EC 1.4.1.23, 1.4.1.9
   H(+) + NADH(2-) + NH4(+) + 3-methyl-2-oxobutanoate ⇌ L-valine zwitterion + H2O + NAD(+)  (intracellular)
   Genes: BARCL_0668
   KEGG R01434

15. L-Valine:pyruvate aminotransferase, EC 2.6.1.66
   3-methyl-2-oxobutanoate + L-alanine zwitterion ⇌ L-valine zwitterion + pyruvate  (intracellular)
   Genes: BARCL_0668
   KEGG R01215

16. L-threonine ammonia-lyase (2-oxobutanoate-forming), EC 4.3.1.19
   NH4(+) + 2-oxobutanoate ⇌ L-threonine zwitterion  (intracellular)
   KEGG R00996

Genes: BARCL_0668, MetaCyc_GC2L_688_MONOMER, BARCL_0581

Subsystem: Valine, leucine and isoleucine biosynthesis